# beta-Lactam resistance - Rhodococcus sp. RDE2
KEGG pathway rhrd01501
Organism: Rhodococcus sp. RDE2 (Prokaryotes > Bacteria > Actinomycetota > Rhodococcus)
Genes are placed on KEGG's reference pathway by orthology. The organism may not use every step.
Only part of this genome's gene assignments is listed here.
Class: Human Diseases > Drug resistance: antimicrobial

The beta-lactam antibiotics are the most widely used group of antibiotics, which exert their effect by interfering with the structural crosslinking of peptidoglycans in bacterial cell walls. Over the past decades, a rapid increase in the number of beta-lactam-resistant clinical isolates is observed. Bacterial resistance to beta-lactam antibiotics can be achieved by any of the following strategies: producing inactivating enzymes called beta-lactamases, altering the beta-lactam targets of penicillin-binding proteins (PBPs), reducing transport of beta-lactams into the periplasmic space via changes in porins, and using the mechanisms for exclusion of beta-lactams by way of efflux pumps. Resistance may result from intrinsic properties of organisms, through gene mutations, and through plasmid- and transposon-specified genes.

Interactions and regulation (reference wiring, genes placed by orthology)
- beta-Lactam antibiotics inhibits pbpB.
- beta-Lactam antibiotics indirectly activates RDE2_04020 [oppA]/RDE2_04040 [oppC]/RDE2_04050 [oppF].
- beta-Lactam antibiotics activates RDE2_27100 [blaR1].
- RDE2_27100 [blaR1] inhibits blaI.
- RDE2_04020 [oppA]/RDE2_04040 [oppC]/RDE2_04050 [oppF] indirectly activates RDE2_42210 [nagZ].
- RDE2_42210 [nagZ] indirectly inhibits blaI.

Genes
- RDE2_42210: beta-N-acetylhexosaminidase [K01207; EC 3.2.1.52]
- blaI (RDE2_27090): BlaI family transcriptional regulator, penicillinase repressor [K02171]
- RDE2_27100: bla regulator protein blaR1 [K02172]
- pbpB (RDE2_29820): cell division protein FtsI (penicillin-binding protein 3) [K03587; EC 3.4.16.4]
- RDE2_04050: oligopeptide transport system ATP-binding protein [K10823, K15583]
- RDE2_04020: oligopeptide transport system substrate-binding protein [K15580]
- RDE2_04040: oligopeptide transport system permease protein [K15582]

Modules complete in this genome
- beta-Lactam resistance, Bla system (M00627)
